One subsystem of NL_bin_23_pep (JianfengLiu1/Biohydrogen_GEMs_iMeta), a genome-scale metabolic model of an organism or community that the file does not name: 20 reactions and 6 genes.
The model file names no subsystems; reactions are grouped by the subsystem or pathway that their identifiers have in BiGG, VMH, KEGG or MetaCyc, so a group may be only a fragment of its pathway.

1. Acetaldehyde reversible transport
   Acetaldehyde [extracellular space] <=> Acetaldehyde [cytosol]
   Genes: none (spontaneous)

2. N-acetylneuraminate proton symport
   N-Acetylneuraminate [extracellular space] + H+ [extracellular space] => N-Acetylneuraminate [cytosol] + H+ [cytosol]

3. Alanine-Sodium symporter
   L-Alanine [extracellular space] + Sodium [extracellular space] => L-Alanine [cytosol] + Sodium [cytosol]
   Genes: NL_bin_23_GM000554

4. L-asparagine transport in via sodium symport
   L-Asparagine [extracellular space] + Sodium [extracellular space] => L-Asparagine [cytosol] + Sodium [cytosol]
   Genes: NL_bin_23_GM000554

5. Benzoate transport (diffusion)
   Benzoate [extracellular space] <=> Benzoate [cytosol]
   Genes: none (spontaneous)

6. CO2 transporter via diffusion
   CO2 [extracellular space] <=> CO2 [cytosol]
   Genes: none (spontaneous)

7. Deoxyribose transport via ABC system
   ATP [cytosol] + Deoxyribose [extracellular space] + H2O [cytosol] => ADP [cytosol] + Deoxyribose [cytosol] + H+ [cytosol] + Phosphate [cytosol]
   Genes: NL_bin_23_GM000602

8. Iron  II  transport
   Fe2+ [extracellular space] => Fe2+ [cytosol]
   Genes: NL_bin_23_GM001208

9. Glycine transport via sodium symport
   Glycine [extracellular space] + Sodium [extracellular space] => Glycine [cytosol] + Sodium [cytosol]
   Genes: NL_bin_23_GM000554

10. Guanine transport
   Guanine [extracellular space] <=> Guanine [cytosol]
   Genes: NL_bin_23_GM000900

11. H2O transport via diffusion
   H2O [extracellular space] <=> H2O [cytosol]
   Genes: none (spontaneous)

12. Maltose transport in via proton symport
   H+ [extracellular space] + Maltose [extracellular space] => H+ [cytosol] + Maltose [cytosol]

13. Sodium proton antiporter  HNA is 11
   H+ [extracellular space] + Sodium [cytosol] => H+ [cytosol] + Sodium [extracellular space]
   Genes: NL_bin_23_GM000651 or NL_bin_23_GM001067

14. Spermidine transport in via proton antiport
   H+ [extracellular space] + Spermidine [cytosol] => H+ [cytosol] + Spermidine [extracellular space]

15. Thymine reversible transport via facilated diffusion
   Thymine [extracellular space] <=> Thymine [cytosol]
   Genes: NL_bin_23_GM000900

16. Uracil transport via facilated diffusion
   Uracil [extracellular space] <=> Uracil [cytosol]
   Genes: NL_bin_23_GM000900

Boundary reactions, cytosol, both ways: D-Aspartate; Carbon monoxide; L-Citrulline.

Boundary reactions, extracellular space, both ways: Glycolaldehyde.

Subsystem: Transport, extracellular